Phosphatidylcholine Biosynthesis PC(20:0/20:0) (SMP0087025, PW088044)

Organism: Rattus norvegicus
Category: Metabolite Pathway / Metabolic
Propagated by homology from PW015446

Reactions
1. PS(20:0/20:0) => PE(20:0/20:0) + Carbon dioxide; enzyme: Phosphatidylserine decarboxylase proenzyme, mitochondrial (Pisd)
2. Transport: PE(20:0/20:0) [Endoplasmic Reticulum Membrane] => PE(20:0/20:0) [Mitochondrial membrane]
3. Transport: PE(20:0/20:0) [Mitochondrial Inner Membrane] => PE(20:0/20:0) [Mitochondrial membrane]
4. PE(20:0/20:0) + S-Adenosylmethionine => S-Adenosylhomocysteine + PE-NMe(20:0/20:0); enzyme: Phosphatidylethanolamine N-methyltransferase (Pemt)
5. PE-NMe(20:0/20:0) + S-Adenosylmethionine => S-Adenosylhomocysteine + PE-NMe2(20:0/20:0); enzyme: Phosphatidylethanolamine N-methyltransferase (Pemt); EC 2.1.1.71
6. PE-NMe2(20:0/20:0) + S-Adenosylmethionine => PC(20:0/20:0) + S-Adenosylhomocysteine; enzyme: Phosphatidylethanolamine N-methyltransferase (Pemt); EC 2.1.1.71
7. Transport: PC(20:0/20:0) [Endoplasmic Reticulum Membrane] => PC(20:0/20:0) [Mitochondrial membrane]
8. Ethanolamine + Adenosine triphosphate => Adenosine diphosphate + Hydrogen Ion + O-Phosphoethanolamine; enzyme: Choline/ethanolamine kinase (Chka); EC 2.7.1.82
9. Cytidine triphosphate + O-Phosphoethanolamine => CDP-Ethanolamine + Pyrophosphate; enzyme: Ethanolamine-phosphate cytidylyltransferase (Pcyt2); EC 2.7.7.14
10. CDP-Ethanolamine + DG(20:0/20:0/0:0) => Cytidine monophosphate + PE(20:0/20:0); enzyme: Cholinephosphotransferase 1 (Chpt1)
11. Choline + Adenosine triphosphate => Adenosine diphosphate + Phosphorylcholine; enzyme: Choline/ethanolamine kinase (Chka)
12. Cytidine triphosphate + Phosphorylcholine => CDP-Choline + Pyrophosphate; enzyme: Choline-phosphate cytidylyltransferase (Pcyt1a); EC 2.7.7.15
13. CDP-Choline + DG(20:0/20:0/0:0) => Cytidine monophosphate + PC(20:0/20:0) + Hydrogen Ion; enzyme: Cholinephosphotransferase 1 (Chpt1)

Proteins
Phosphatidylethanolamine N-methyltransferase (Pemt, Q08388); Phosphatidylserine decarboxylase proenzyme, mitochondrial (Pisd, D3ZAW2); Choline-phosphate cytidylyltransferase A (Pcyt1a, P19836); Ethanolamine-phosphate cytidylyltransferase (Pcyt2, O88637); Choline kinase alpha (Chka, Q01134); Cholinephosphotransferase 1 (Chpt1, Q66H21)

Metabolites
Adenosine diphosphate; Adenosine triphosphate; CDP-Choline; CDP-Ethanolamine; Carbon dioxide; Choline; Cytidine monophosphate; Cytidine triphosphate; DG(20:0/20:0/0:0); Ethanolamine; Hydrogen Ion; O-Phosphoethanolamine; PC(20:0/20:0); PE(20:0/20:0); PE-NMe(20:0/20:0); PE-NMe2(20:0/20:0); PS(20:0/20:0); Phosphorylcholine; Pyrophosphate; S-Adenosylhomocysteine; S-Adenosylmethionine

Description
Phosphatidylcholines (PC) are a class of phospholipids that incorporate a phosphocholine headgroup into a diacylglycerol backbone. They are the most abundant phospholipid in eukaryotic cell membranes and has both structural and signalling roles. In eukaryotes, there exist two phosphatidylcholine biosynthesis pathways: the Kennedy pathway and the methylation pathway. The Kennedy pathway begins with the direct phosphorylation of free choline into phosphocholine followed by conversion into CDP-choline and subsequently phosphatidylcholine. It is the major synthesis route in animals. The methylation pathway involves the 3 successive methylations of phosphatidylethanolamine to form phosphatidylcholine. The first reaction of the Kennedy pathway involves the cytosol-localized enzyme choline/ethanolamine kinase catalyzing the conversion of choline into phosphocholine. Second, choline-phosphate cytidylyltransferase, localized to the endoplasmic reticulum membrane, catalyzes the conversion of phosphocholine to CDP-choline. Last, choline/ethanolaminephosphotransferase catalyzes phosphatidylcholine biosynthesis from CDP-choline. It requires either magnesium or manganese ions as cofactors. A parallel Kennedy pathway forms phosphatidylethanolamine from ethanolamine - the only difference being a different enzyme, ethanolamine-phosphate cytidylyltransferase, catalyzing the second step. Phosphatidylethanolamine is also synthesized from phosphatidylserine in the mitochondrial membrane by phosphatidylserine decarboxylase. Phosphatidylethanolamine funnels into the methylation pathway in which phosphatidylethanolamine N-methyltransferase (PEMT) then catalyzes three sequential N-methylation steps to convert phosphatidylethanolamine to phosphatidylcholine. PEMT uses S-adenosyl-L-methionine as a methyl donor.

References
PMID 10493918, PMID 15489334, PMID 22673903, PMID 2166941, PMID 8381041